Citric acid cycle in Pseudomonas fluorescens PfO-1
Subsystem of AGORA 1.03 Pseudomonas fluorescens PfO-1, a genome-scale metabolic model of Pseudomonas fluorescens PfO-1. It holds 26 reactions and 29 genes.

1. succinate dehyrdogenase (SUCD4)
   FADH2 + Ubiquinone-8 <=> FAD + Ubiquinol-8  (cytosol)
   Genes: (g.353.peg.654 and g.353.peg.661) or g.353.peg.248 or g.353.peg.827

2. 3-Carboxy-1-hydroxypropyl-ThPP:lipoamide (3CARLPDH)
   3-Carboxy-1-hydroxypropyl-ThPP + lipoamide <=> S-Succinyldihydrolipoamide + Thiamine diphosphate  (cytosol)
   Genes: g.353.peg.761

3. 2-oxoglutarate dehydrogenase (r0163c)
   2-Oxoglutarate + H+ + Thiamine diphosphate => 3-Carboxy-1-hydroxypropyl-ThPP + CO2  (cytosol)
   Genes: g.353.peg.761

4. Aconitase (ACONT), EC 4.2.1.3
   Citrate <=> Isocitrate  (cytosol)
   Genes: 205922.3.peg.3428 or 205922.3.peg.3774

5. aconitase (half-reaction B, Isocitrate hydro-lyase) (ACONTb), EC 4.2.1.3
   cis-Aconitate + H2O <=> Isocitrate  (cytosol)
   Genes: g.353.peg.2031 or (g.353.peg.3229 and g.353.peg.2031)

6. Isocitrate Dehydrogenase (NADP) (ICDHy)
   Isocitrate + NADP+ => 2-Oxoglutarate + CO2 + NADPH  (cytosol)
   Genes: 205922.3.peg.4129 or 205922.3.peg.4130

7. Isocitrate lyase (ICL), EC 4.1.3.1
   Isocitrate => glyoxylate + Succinate  (cytosol)
   Genes: 205922.3.peg.4138

8. succinate dehydrogenase (SUCD1), EC 1.3.5.1
   FAD + Succinate <=> FADH2 + Fumarate  (cytosol)
   Genes: g.353.peg.248 or g.353.peg.827 or (g.353.peg.661 and unknown gene and g.353.peg.654)

9. fumarate reductase (FRD2)
   Fumarate + Menaquinol 8 => Menaquinone 8 + Succinate  (cytosol)
   Genes: 205922.3.peg.1688 and 205922.3.peg.1689 and 205922.3.peg.1690 and 205922.3.peg.1691

10. Malate dehydrogenase (menaquinone 8 as acceptor) (MDH3)
   (S)-malate(2-) + Menaquinone 8 => Menaquinol 8 + Oxaloacetate  (cytosol)
   Genes: 205922.3.peg.1544 or 205922.3.peg.4520

11. citrate synthase (CS), EC 2.3.3.1, 2.3.3.16, 2.3.3.3
   Acetyl-CoA + H2O + Oxaloacetate => Citrate + CoA + H+  (cytosol)

12. aconitase (half-reaction A, Citrate hydro-lyase) (ACONTa), EC 4.2.1.3
   Citrate <=> cis-Aconitate + H2O  (cytosol)
   Genes: g.353.peg.2031 or (g.353.peg.3229 and g.353.peg.2031)

13. Citrate Lyase (CITL), EC 4.1.3.6
   Citrate => acetate + Oxaloacetate  (cytosol)

14. Malate Dehydrogenase (MDH), EC 1.1.1.299, 1.1.1.37
   (S)-malate(2-) + NAD+ <=> H+ + NADH + Oxaloacetate  (cytosol)

15. ITP oxaloacetate carboxy lyase adding ITP phosphoenolpyruvate forming, irreversible (OAACLi)
   ITP(3-) + Oxaloacetate => CO2 + IDP(3-) + Phosphoenolpyruvate  (cytosol)
   Genes: g.353.peg.3032

16. Oxaloacetate synthase, reversible (OAASr)
   Citrate + CoA + H+ <=> Acetyl-CoA + H2O + Oxaloacetate  (cytosol)
   Genes: 205922.3.peg.1687

17. phosphoenolpyruvate carboxykinase (PPCK), EC 4.1.1.49
   ATP + Oxaloacetate => ADP + CO2 + Phosphoenolpyruvate  (cytosol)
   Genes: 205922.3.peg.462

18. succinate dehydrogenase (irreversible) (menaquinone8) (SUCDimq)
   Menaquinone 8 + Succinate => Fumarate + Menaquinol 8  (cytosol)
   Genes: 205922.3.peg.1688 and 205922.3.peg.1689 and 205922.3.peg.1690 and 205922.3.peg.1691

19. fumarate reductase (FRD3), EC 1.3.99.1
   2-Demethylmenaquinol 8 + Fumarate => 2-Demethylmenaquinone 8 + Succinate  (cytosol)
   Genes: 205922.3.peg.1688 and 205922.3.peg.1689 and 205922.3.peg.1690 and 205922.3.peg.1691

20. succinate dehydrogenase (irreversible) (SUCDi)
   Ubiquinone-8 + Succinate => Fumarate + Ubiquinol-8  (cytosol)
   Genes: 205922.3.peg.1688 and 205922.3.peg.1689 and 205922.3.peg.1690 and 205922.3.peg.1691

21. fumarate reductase (FRD7)
   Fumarate + Ubiquinol-8 => Ubiquinone-8 + Succinate  (cytosol)

22. succinyl-CoA synthetase (ADP-forming) (SUCOAS), EC 6.2.1.5
   ATP + CoA + Succinate <=> ADP + phosphate + Succinyl-CoA  (cytosol)
   Genes: 205922.3.peg.1695 or 205922.3.peg.1696

23. succinyl-CoA:enzyme N6-(dihydrolipoyl)lysine S-succinyltransferase, irreversible (r0556ci)
   dihydrolipoamide + Succinyl-CoA => S-Succinyldihydrolipoamide + CoA  (cytosol)
   Genes: g.353.peg.166

24. Fumarase (FUM), EC 4.2.1.2
   Fumarate + H2O <=> (S)-malate(2-)  (cytosol)
   Genes: 205922.3.peg.2553 or 205922.3.peg.5384 or 205922.3.peg.906

25. (S)-Malate:FAD oxidoreductase, irreversible (MALFADOi)
   FAD + (S)-malate(2-) => FADH2 + Oxaloacetate  (cytosol)
   Genes: g.353.peg.3758 or g.353.peg.378

26. Malate dehydrogenase (ubiquinone 8 as acceptor) (MDH2)
   (S)-malate(2-) + Ubiquinone-8 => Oxaloacetate + Ubiquinol-8  (cytosol)
   Genes: 205922.3.peg.1544 or 205922.3.peg.4520

Genes: g.353.peg.761, 205922.3.peg.3428, 205922.3.peg.3774, g.353.peg.2031, g.353.peg.3229, 205922.3.peg.1688, 205922.3.peg.1689, 205922.3.peg.1690, 205922.3.peg.1691, 205922.3.peg.2553, 205922.3.peg.5384, 205922.3.peg.906, 205922.3.peg.4129, 205922.3.peg.4130, 205922.3.peg.4138, g.353.peg.3758, g.353.peg.378, 205922.3.peg.1544, 205922.3.peg.4520, g.353.peg.3032, 205922.3.peg.1687, 205922.3.peg.462, g.353.peg.248, g.353.peg.827, g.353.peg.661, g.353.peg.654, 205922.3.peg.1695, 205922.3.peg.1696, g.353.peg.166